One subsystem of Escherichia coli str. K-12 substr. MG1655 (brsynth/rpExtractSink), a genome-scale metabolic model of Escherichia coli K-12: 18 reactions and 29 genes.
The model file names no subsystems; reactions are grouped by the subsystem or pathway that their identifiers have in BiGG, VMH, KEGG or MetaCyc, so a group may be only a fragment of its pathway.

1. R4E132314, EC 2.3.1.54
   CoA + 2-oxobutanoate => formate + propanoyl-CoA  (cytoplasm)
   Genes: (GRCA_ECOLI and PFLA_ECOLI and PFLB_ECOLI) or (PFLA_ECOLI and PFLB_ECOLI) or (PFLA_ECOLI and TDCE_ECOLI)
   Rhea 28054, 28055; KEGG R06987; MetaNetX MNXR102135

2. R8C029562, EC 2.3.1.222, 2.3.1.8
   propanoyl-CoA + phosphate => CoA + propanoyl phosphate  (cytoplasm)
   Genes: PTA_ECOLI
   Rhea 28046, 28047; KEGG R00921; MetaNetX MNXR102416

3. R95F11FCA, EC 2.7.2.1, 2.7.2.15
   propanoyl phosphate + ADP <=> ATP + propanoate  (cytoplasm)
   Genes: TDCD_ECOLI
   Rhea 23148, 23149; KEGG R01353; MetaNetX MNXR106946

4. RA12EF2ED, EC 6.2.1.13
   CoA + ATP + propanoate => ADP + propanoyl-CoA + phosphate  (cytoplasm)
   Genes: PRPE_ECOLI
   Rhea 29843, 29844; KEGG R00920; MetaNetX MNXR106752

5. RAEAEDD5B, EC 2.3.3.5, 4.1.3.31
   H2O + oxaloacetate + propanoyl-CoA => H(+) + (2R,3S)-2-methylcitrate(3-) + CoA  (cytoplasm)
   Genes: PRPC_ECOLI
   KEGG R00931; MetaNetX MNXR138584

6. RC8CFAE33, EC 4.2.1.79
   (2R,3S)-2-methylcitrate(3-) => 2-methyl-cis-aconitate + H2O  (cytoplasm)
   Genes: PRPD_ECOLI
   KEGG R04424; MetaNetX MNXR138581

7. R3B1017EE, EC 4.2.1.99
   2-methyl-cis-aconitate + H2O => (2S,3R)-3-hydroxybutane-1,2,3-tricarboxylate  (cytoplasm)
   Genes: ACNB_ECOLI
   Rhea 17941, 17942; KEGG R04425; MetaNetX MNXR101580

8. RBBF437E1, EC 4.1.3.30
   (2S,3R)-3-hydroxybutane-1,2,3-tricarboxylate <=> pyruvate + succinate  (cytoplasm)
   Genes: PRPB_ECOLI
   Rhea 16809, 16810; KEGG R00409; MetaNetX MNXR101415

9. RA3DDFF9E, EC 6.2.1.5
   CoA + succinate + ATP <=> ADP + phosphate + succinyl-CoA  (cytoplasm)
   Genes: SUCC_ECOLI and SUCD_ECOLI
   Rhea 17661, 17662; KEGG R00405; MetaNetX MNXR104635

10. RD0011019, EC 5.4.99.2
   succinyl-CoA => (R)-methylmalonyl-CoA  (cytoplasm)
   Genes: SCPA_ECOLI
   Rhea 22888, 22889; KEGG R00833; MetaNetX MNXR101661

11. REA0C78B9, EC 5.1.99.1
   (R)-methylmalonyl-CoA <=> (S)-methylmalonyl-CoA  (cytoplasm)
   Rhea 20553, 20554; KEGG R02765; MetaNetX MNXR101657

12. R4AC4DC79, EC 4.1.1.41, 4.1.1.9
   H(+) + (S)-methylmalonyl-CoA => CO2 + propanoyl-CoA  (cytoplasm)
   Genes: SCPB_ECOLI
   Rhea 21396, 21397; KEGG R00923; MetaNetX MNXR101656

13. R9B1FDC10, EC 4.2.3.3
   dihydroxyacetone phosphate => 2-oxopropanal + phosphate  (cytoplasm)
   Genes: MGSA_ECOLI
   Rhea 17937, 17938; KEGG R01016; MetaNetX MNXR101551

14. RB50607E1, EC 1.1.1.-
   H(+) + 2-oxopropanal + NADPH => hydroxyacetone + NADP(+)  (cytoplasm)
   Genes: DKGA_ECOLI or DKGB_ECOLI or GPR_ECOLI or YEAE_ECOLI
   Rhea 27986, 27987; KEGG R02528; MetaNetX MNXR95788

15. R1BD00C68, EC 6.4.1.2
   acetyl-CoA + ATP + hydrogencarbonate => H(+) + malonyl-CoA + ADP + phosphate  (cytoplasm)
   Genes: ACCA_ECOLI and ACCC_ECOLI and ACCD_ECOLI and BCCP_ECOLI
   Rhea 11308, 11309; KEGG R00742; MetaNetX MNXR95219

16. R43732CB3_1, EC 2.3.1.9
   CoA + acetoacetyl-CoA <=> 2 acetyl-CoA  (cytoplasm)
   Genes: ATOB_ECOLI
   Rhea 21036, 21037; KEGG R00238; MetaNetX MNXR95194

17. RF4FC1C0, EC 2.8.3.8, 2.8.3.9
   acetoacetate + acetyl-CoA => acetoacetyl-CoA + acetate  (cytoplasm)
   Genes: ATOA_ECOLI and ATOD_ECOLI
   Rhea 27806, 27807; KEGG R01359; MetaNetX MNXR95193

18. R43732CB3_2, EC 2.3.1.9
   CoA + acetoacetyl-CoA => 2 acetyl-CoA  (cytoplasm)
   Genes: FADA_ECOLI or FADI_ECOLI
   Rhea 21036, 21037; KEGG R00238; MetaNetX MNXR95194

Subsystem: kegg:Propanoate metabolism